blankName (saracardoso/Metabolic_Models): Heme synthesis
Organism: Homo sapiens
4 reactions and 2 genes.

- 3 O2 + 2 protoporphyrinogen IX -> 6 H2O + 2 protoporphyrin in the mitochondria. Protoporphyrinogen Oxidase, Mitochondrial (EC 1.3.3.4), encoded by PPOX. PMID 8771201. MetaNetX MNXR103128. Closed in the default model.
- Fe2+ + protoporphyrin -> 2 H+ + heme in the mitochondria. Ferrochelatase, Mitochondrial (EC 4.99.1.1), encoded by FECH. PMID 7983009. Rhea 22586, 22584; MetaNetX MNXR99471.
- 1.5 O2 + protoporphyrinogen IX -> 3 H2O + protoporphyrin in the cytosol. Protoporphyrinogen Oxidase (Aerobic), no gene assigned. PMID 21749716. MetaNetX MNXR103128. Closed in the default model.
- Fe2+ + protoporphyrin -> 2 H+ + heme in the cytosol. Ferrochelatase, Cytosol, no gene assigned. PMID 21749716. MetaNetX MNXR99471. Closed in the default model.

Genes: FECH, PPOX